# Cardiolipin Biosynthesis CL(14:1(9Z)/16:1(11Z)/16:1(11Z)/18:0) (PW011097)

Organism: Saccharomyces cerevisiae S288C
Source: YMDB

## Proteins
Probable 1-acyl-sn-glycerol-3-phosphate acyltransferase (SLC1, YDL052C, P33333); Glycerol-3-phosphate O-acyltransferase 1 (GPT1, YBL011W, P32784); Glycerol-3-phosphate O-acyltransferase 2 (GPT2, YKR067W, P36148); Lysophospholipid acyltransferase (ALE1, YOR175C, Q08548); CDP-diacylglycerol--glycerol-3-phosphate 3-phosphatidyltransferase (PGS1, YCL004W, P25578); Phosphatidate cytidylyltransferase (CDS1, YBR029C, P38221); Cardiolipin synthase (CRD1, YDL142C, Q07560); Lipase 5 (TGL5, YOR081C, Q12043); Lipase 4 (TGL4, YKR089C, P36165); Phosphatidylglycerophosphatase GEP4, mitochondrial (GEP4, YHR100C, P38812); Taz1p (N1NWI7); Cld1p (N1P9W4); Mitochondrial distribution and morphology protein 35 (MDM35, YKL053C-A, O60200); Mitochondrial distribution and morphology protein 10 (MDM10, YAL010C, P18409); Maintenance of mitochondrial morphology protein 1 (MMM1, YLL006W, P41800); Mitochondrial distribution and morphology protein 34 (MDM34, YGL219C, P53083); Phosphatidate cytidylyltransferase, mitochondrial (TAM41, YGR046W, P53230); Protein UPS1, mitochondrial (UPS1, YLR193C, Q05776); Lysophosphatidic acid:oleoyl-CoA acyltransferase 1 (LOA1, YPR139C, Q06508); Mitochondrial distribution and morphology protein 12 (MDM12, YOL009C, Q92328)

## Metabolites
Coenzyme A; Glycerol 3-phosphate; Pyrophosphate; LPA(16:0/0:0); Cytidine triphosphate; Palmityl-CoA; Dihydroxyacetone phosphate; Cytidine monophosphate; NADPH; NADP; hexadec-2-enoyl-CoA; palmitoyl-CoA; hydron; water; phosphate; PA(16:0/16:1(9Z)); CL(14:1(9Z)/16:1(11Z)/16:1(11Z)/18:0); 1-MLCL(0:0/16:0/16:0/16:0); 2-MLCL(16:0/16:0/16:0/0:0); CDP-DG(14:1(9Z)/16:1(11Z)); CDP-DG(16:1(11Z)/18:0); PA(14:1(9Z)/16:1(11Z)); PGP(14:1(9Z)/16:1(11Z)); PG(14:1(9Z)/16:1(11Z)); Glycerone phosphate

## Reactions of these enzymes among the pathway's metabolites
1. PA(14:1(9Z)/16:1(11Z)) + Hydrogen Ion + Cytidine triphosphate => Pyrophosphate + CDP-DG(14:1(9Z)/16:1(11Z)); enzyme: Phosphatidate cytidylyltransferase (CDS1), Phosphatidate cytidylyltransferase, mitochondrial (TAM41)
2. CDP-DG(14:1(9Z)/16:1(11Z)) + Glycerol 3-phosphate => PGP(14:1(9Z)/16:1(11Z)) + Hydrogen Ion + Cytidine monophosphate; enzyme: CDP-diacylglycerol--glycerol-3-phosphate 3-phosphatidyltransferase (PGS1)
3. PGP(14:1(9Z)/16:1(11Z)) + Water => Phosphate + PG(14:1(9Z)/16:1(11Z)); enzyme: Phosphatidylglycerophosphatase GEP4, mitochondrial (GEP4)
4. PG(14:1(9Z)/16:1(11Z)) + CDP-DG(16:1(11Z)/18:0) => Cytidine monophosphate + Hydrogen Ion + CL(14:1(9Z)/16:1(11Z)/16:1(11Z)/18:0); enzyme: Cardiolipin synthase (CRD1)
5. CL(14:1(9Z)/16:1(11Z)/16:1(11Z)/18:0) => 1-MLCL(0:0/16:0/16:0/16:0); enzyme: Cld1p (N1P9W4)
6. 2-MLCL(16:0/16:0/16:0/0:0) => CL(14:1(9Z)/16:1(11Z)/16:1(11Z)/18:0); enzyme: Taz1p (N1NWI7)